Phenylalanine metabolism in Metamycoplasma hominis ATCC 23114
Subsystem of KBase model GCF_000085865.1, a genome-scale metabolic model of Metamycoplasma hominis ATCC 23114. It holds 5 reactions.
The model file names no subsystems; reactions are grouped by the subsystem or pathway that their identifiers have in BiGG, VMH, KEGG or MetaCyc, so a group may be only a fragment of its pathway.

- NAD + CoA + Acetaldehyde → NADH + Acetyl-CoA + H+ in the cytosol. acetaldehyde:NAD+ oxidoreductase (CoA-acetylating) (EC 1.2.1.10), no gene assigned.
- NADH + Acetate + 2 H+ + 4-Hydroxybenzoate → 2 H2O + NAD + 4-Coumarate in the cytosol. rxn00970, no gene assigned.
- NH3 + (E)-Cinnamate → L-Phenylalanine in the cytosol. L-phenylalanine ammonia-lyase (trans-cinnamate-forming) (EC 4.3.1.24, 4.3.1.25, 4.3.1.5), no gene assigned.
- Pyruvate + Acetaldehyde → 4-Hydroxy-2-oxovalerate in the cytosol. 4-hydroxy-2-oxopentanoate pyruvate-lyase (acetaldehyde-forming) (EC 4.1.3.39), no gene assigned.
- 4-Hydroxy-2-oxovalerate → H2O + Oxopent-4-enoate in the cytosol. 2-oxopent-4-enoate hydratase (EC 4.2.1.80), no gene assigned.